Folate Biosynthesis in an organism or community that the file does not name
Subsystem of 2015_07_22_model (marichards/methanococcus), a genome-scale metabolic model of an organism or community that the file does not name. It holds 6 reactions and 2 genes.

- H2O + GTP -> Formamidopyrimidine_nucleoside_triphosphate in the cytosol. GTP 7,8-8,9-dihydrolase (EC 3.5.4.16), encoded by mmp0034.
- H2O + Formamidopyrimidine_nucleoside_triphosphate <-> H + 2_5-Diaminopyrimidine_nucleoside_triphosphate + Formate in the cytosol. Formamidopyrimidine nucleoside triphosphate 7,8-8,9-dihydrolase (EC 3.5.4.16), encoded by mmp0034.
- 2_5-Diaminopyrimidine_nucleoside_triphosphate <-> 2_5-Diamino-6-5'-triphosphoryl-3'_4'-trihydroxy-2'-oxopentyl-_amino-4-oxopyrimidine in the cytosol. GTP 7,8-8,9-dihydrolase (EC 3.5.4.16, 6.-.-.-), encoded by mmp0034.
- 2_5-Diamino-6-5'-triphosphoryl-3'_4'-trihydroxy-2'-oxopentyl-_amino-4-oxopyrimidine -> H2O + 7_8-Dihydroneopterin_3'-triphosphate in the cytosol. 2-Amino-4-hydroxy-6-(erythro-1,2,3-trihydroxypropyl) (EC 3.5.4.16), encoded by mmp0034.
- H2O + GTP -> H + Formate + 7_8-Dihydroneopterin_3'-triphosphate in the cytosol. GTP 7,8-8,9-dihydrolase (EC 3.5.4.16), encoded by mmp0034.
- H2O + dUTP -> PPi + dUMP in the cytosol. dUTP nucleotidohydrolase (EC 3.6.1.19, 3.6.1.23), encoded by mmp1075.

Genes: mmp0034, mmp1075